bin26.fa_assembly.RAST.mdl (vicru93/Community-scale-metabolic-modelling-in-AD): Cysteine and methionine metabolism
Organism: an organism or community that the file does not name
17 reactions and 25 genes.
The model file names no subsystems; reactions are grouped by the subsystem or pathway that their identifiers have in BiGG, VMH, KEGG or MetaCyc, so a group may be only a fragment of its pathway.

- Acetyl-CoA + L-Serine → CoA + O-Acetyl-L-serine in the cytosol. acetyl-CoA:L-serine O-acetyltransferase (EC 2.3.1.30), encoded by bin26.fa_assembly.RAST.CDS.1443 and bin26.fa_assembly.RAST.CDS.1443_mRNA. Rhea 24563; KEGG R00586; MetaNetX MNXR104275.
- H2S + O-Acetyl-L-serine → Acetate + L-Cysteine in the cytosol. O3-acetyl-L-serine:hydrogen-sulfide 2-amino-2-carboxyethyltransferase (EC 2.5.1.65, 2.5.1.47), encoded by bin26.fa_assembly.RAST.CDS.1304_mRNA and bin26.fa_assembly.RAST.CDS.1304. Rhea 14832; KEGG R00897; MetaNetX MNXR97007.
- 2-Oxoglutarate + L-Cysteine ⇌ L-Glutamate + Mercaptopyruvate in the cytosol. L-Cysteine:2-oxoglutarate aminotransferase (EC 2.6.1.3, 2.6.1.1), encoded by bin26.fa_assembly.RAST.CDS.1737 and bin26.fa_assembly.RAST.CDS.1118 and bin26.fa_assembly.RAST.CDS.1118_mRNA. Rhea 17444; KEGG R00895; MetaNetX MNXR96990.
- 2-Oxoglutarate + L-Cysteate ⇌ L-Glutamate + 3-Sulfopyruvate in the cytosol. L-Cysteate:2-oxoglutarate aminotransferase (EC 2.6.1.1), encoded by bin26.fa_assembly.RAST.CDS.1737 and bin26.fa_assembly.RAST.CDS.1118 and bin26.fa_assembly.RAST.CDS.1118_mRNA. KEGG R02433; MetaNetX MNXR95161.
- L-Cysteine + O-Succinyl-L-homoserine → Succinate + H+ + (2R)-2-azaniumyl-4-{[(2R)-2-azaniumyl-2-carboxylatoethyl]sulfanyl}butanoate in the cytosol. O-Succinyl-L-homoserine succinate-lyase (adding cysteine) (EC 2.5.1.48, 4.2.99.9), encoded by bin26.fa_assembly.RAST.CDS.342. Rhea 20400, 20398; KEGG R03260; MetaNetX MNXR104380.
- methylthioribose-1-phosphate ⇌ methylthioribulose-1-phosphate in the cytosol. 5-Methylthio-5-deoxy-D-ribose-1-phosphate ketol-isomerase (EC 5.3.1.23), encoded by bin26.fa_assembly.RAST.CDS.2579 and bin26.fa_assembly.RAST.CDS.873 and bin26.fa_assembly.RAST.CDS.873_mRNA and bin26.fa_assembly.RAST.CDS.2579_mRNA. Rhea 19992, 19990; KEGG R04420; MetaNetX MNXR101759.
- H2S + O-Acetyl-L-homoserine → Acetate + Homocysteine in the cytosol. O-acetyl-L-homoserine:hydrogen sulfide S-(3-amino-3-carboxypropyl)transferase (EC 4.2.99.10, 2.5.1.49), encoded by bin26.fa_assembly.RAST.CDS.342. Rhea 27825; KEGG R01287; MetaNetX MNXR138035, MNXR95631.
- Homocysteine + 5-Methyltetrahydrofolate ⇌ L-Methionine + Tetrahydrofolate in the cytosol. 5-Methyltetrahydrofolate:L-homocysteine S-methyltransferase (EC 2.1.1.13), encoded by bin26.fa_assembly.RAST.CDS.2110_mRNA and bin26.fa_assembly.RAST.CDS.2110. Rhea 11173, 11175; KEGG R00946; MetaNetX MNXR139019, MNXR141853.
- H2O + ATP + L-Methionine → Phosphate + PPi + S-Adenosyl-L-methionine + H+ in the cytosol. ATP:L-methionine S-adenosyltransferase (EC 2.5.1.6), encoded by bin26.fa_assembly.RAST.CDS.1440_mRNA and bin26.fa_assembly.RAST.CDS.1440. Rhea 21083, 21081; KEGG R00177; MetaNetX MNXR101407.
- S-Adenosyl-L-methionine + H+ → CO2 + S-Adenosylmethioninamine in the cytosol. S-adenosyl-L-methionine carboxy-lyase [(5-deoxy-5-adenosyl)(3-aminopropyl)methylsulfonium-forming] (EC 4.1.1.50), no gene assigned. Rhea 15982, 15984; KEGG R00178; MetaNetX MNXR95455.
- Putrescine + S-Adenosylmethioninamine → H+ + 5-Methylthioadenosine + Spermidine in the cytosol. S-Adenosylmethioninamine:putrescine 3-aminopropyltransferase (EC 2.5.1.16), encoded by bin26.fa_assembly.RAST.CDS.3020_mRNA and bin26.fa_assembly.RAST.CDS.3020. Rhea 12724; KEGG R01920; MetaNetX MNXR95860.
- H2O + 5-Methylthioadenosine → 5-Methylthio-D-ribose + Adenine in the cytosol. Methylthioadenosine methylthioribohydrolase (EC 3.2.2.9, 3.2.2.16), no gene assigned. Rhea 13620, 13618; KEGG R01401; MetaNetX MNXR138642, MNXR101744.
- H2O + L-Methionine + trdox ⇌ L-Methionine S-oxide + trdrd in the cytosol. L-methionine:oxidized-thioredoxin S-oxidoreductase (EC 1.8.4.14, 1.8.4.13), encoded by bin26.fa_assembly.RAST.CDS.1582. KEGG R02025; MetaNetX MNXR101484.
- H2S2O3 + O-Acetyl-L-homoserine + trdrd → Acetate + H+ + Sulfite + Homocysteine + trdox in the cytosol. O-acetyl-L-homoserine acetate-lyase (L-homocysteine forming), encoded by bin26.fa_assembly.RAST.CDS.342. KEGG R02026; MetaNetX MNXR138033, MNXR95622.
- H2O + S-Adenosyl-homocysteine → Homocysteine + Adenosine in the cytosol. S-Adenosyl-L-homocysteine hydrolase (EC 3.3.1.1), encoded by bin26.fa_assembly.RAST.CDS.249 and bin26.fa_assembly.RAST.CDS.1791 and bin26.fa_assembly.RAST.CDS.1791_mRNA and bin26.fa_assembly.RAST.CDS.249_mRNA. Rhea 21711; KEGG R00192; MetaNetX MNXR95492, MNXR138021.
- Succinyl-CoA + L-Homoserine → CoA + O-Succinyl-L-homoserine in the cytosol. Succinyl-CoA:L-homoserine O-succinyltransferase (EC 2.3.1.46), encoded by bin26.fa_assembly.RAST.CDS.399 and bin26.fa_assembly.RAST.CDS.399_mRNA. Rhea 22009, 22011; KEGG R01777; MetaNetX MNXR100741.
- H2S + O-Succinyl-L-homoserine → Succinate + Homocysteine in the cytosol. O4-succinyl-L-homoserine:hydrogen sulfide S-(3-amino-3-carboxypropyl)transferase (EC 2.5.1.48, 2.5.1.-), encoded by bin26.fa_assembly.RAST.CDS.342. Rhea 27829; KEGG R01288; MetaNetX MNXR138828, MNXR104382.

Genes: bin26.fa_assembly.RAST.CDS.1443, bin26.fa_assembly.RAST.CDS.1443_mRNA, bin26.fa_assembly.RAST.CDS.1304_mRNA, bin26.fa_assembly.RAST.CDS.1304, bin26.fa_assembly.RAST.CDS.2579, bin26.fa_assembly.RAST.CDS.873, bin26.fa_assembly.RAST.CDS.873_mRNA, bin26.fa_assembly.RAST.CDS.2579_mRNA, bin26.fa_assembly.RAST.CDS.342, bin26.fa_assembly.RAST.CDS.1440_mRNA, bin26.fa_assembly.RAST.CDS.1440, bin26.fa_assembly.RAST.CDS.1737, bin26.fa_assembly.RAST.CDS.1118, bin26.fa_assembly.RAST.CDS.1118_mRNA, bin26.fa_assembly.RAST.CDS.1582, bin26.fa_assembly.RAST.CDS.2110_mRNA, bin26.fa_assembly.RAST.CDS.2110, bin26.fa_assembly.RAST.CDS.3020_mRNA, bin26.fa_assembly.RAST.CDS.3020, bin26.fa_assembly.RAST.CDS.249, bin26.fa_assembly.RAST.CDS.1791, bin26.fa_assembly.RAST.CDS.1791_mRNA, bin26.fa_assembly.RAST.CDS.249_mRNA, bin26.fa_assembly.RAST.CDS.399, bin26.fa_assembly.RAST.CDS.399_mRNA